Degradation of aromatic compounds - Stenotrophomonas rhizophila
KEGG pathway srh01220
Organism: Stenotrophomonas rhizophila (Prokaryotes > Bacteria > other Gammaproteobacteria > Stenotrophomonas)
Genes are placed on KEGG's reference pathway by orthology. The organism may not use every step.
Class: Pathway map

Reactions
2-Hydroxy-2,4-pentadienoate => 4-Hydroxy-2-oxopentanoate. 2-Hydroxy-2,4-pentadienoate + H2O <=> 4-Hydroxy-2-oxopentanoate (R02601, EC 4.2.1.80). Catalysed by 2-keto-4-pentenoate hydratase: BAY15_0161.
trans-Cinnamate => cis-3-(3-Carboxyethenyl)-3,5-cyclohexadiene-1,2-diol. trans-Cinnamate + Oxygen + NADH + H+ <=> cis-3-(3-Carboxyethenyl)-3,5-cyclohexadiene-1,2-diol + NAD+ (R06783, EC 1.14.12.19). Catalysed by 3-phenylpropionate/trans-cinnamate dioxygenase ferredoxin component: BAY15_1145.
Phenylpropanoate => cis-3-(Carboxy-ethyl)-3,5-cyclo-hexadiene-1,2-diol. Phenylpropanoate + Oxygen + NADH + H+ <=> cis-3-(Carboxy-ethyl)-3,5-cyclo-hexadiene-1,2-diol + NAD+ (R06782, EC 1.14.12.19). Catalysed by 3-phenylpropionate/trans-cinnamate dioxygenase ferredoxin component: BAY15_1145.
1-Hydroxymethylnaphthalene => 1-Naphthaldehyde. 1-Hydroxymethylnaphthalene + NAD+ <=> 1-Naphthaldehyde + NADH + H+ (R06917, EC 1.1.1.1). Catalysed by S-(hydroxymethyl)glutathione dehydrogenase / alcohol dehydrogenase: BAY15_3123.
(2-Naphthyl)methanol => 2-Naphthaldehyde. (2-Naphthyl)methanol + NAD+ <=> 2-Naphthaldehyde + NADH + H+ (R06927, EC 1.1.1.1). Catalysed by S-(hydroxymethyl)glutathione dehydrogenase / alcohol dehydrogenase: BAY15_3123.
